AGORA2 Escherichia coli 2722950: Squalene and cholesterol synthesis
Organism: Escherichia coli 2722950
4 reactions and 6 genes.

reaction | equation | compartment | EC | gene rule | PMID
Diphosphomevalonate Decarboxylase, Cytosol | (R)-5-Diphosphomevalonate + ATP => ADP + CO2 + Isopentenyl diphosphate + phosphate | cytosol | - | WP_000137657.1 | -
Isopentenyl-Diphosphate D-Isomerase | Isopentenyl diphosphate <=> Dimethylallyl diphosphate | cytosol | 5.3.3.2 | EC2722950_RS16625 or WP_001413848.1 | -
(2E,6E)-farnesyl-diphosphate diphosphate-lyase(alpha-farnesene-forming) | Farnesyl diphosphate <=> alpha-Farnesene + Diphosphate | cytosol | - | WP_001333535.1 or EC2722950_RS14110 | -
Mevalonate Kinase (ATP) Cytosol | ATP + (R)-mevalonate => (R)-5-phosphonatomevalonate(3-) + ADP + H+ | cytosol | - | WP_001219309.1 | -

Genes: WP_000137657.1, WP_001333535.1, EC2722950_RS14110, EC2722950_RS16625, WP_001413848.1, WP_001219309.1